Glycine, Serine and threonine metabolism in an organism or community that the file does not name
Subsystem of CLasIshi_M15 (cristalzucsd/Liberibacter), a genome-scale metabolic model of an organism or community that the file does not name. It holds 14 reactions and 20 genes.

1. Choline sulfate ABC transporter
   ATP + H2O + Choline sulfate => H+ + ADP + Phosphate + Choline sulfate  (unknownCompartment1)
   Genes: VBICanLib130745_0245 or (VBICanLib130745_0244 and VBICanLib130745_0243) or VBICanLib130745_0541 or VBICanLib130745_0653 or VBICanLib130745_0691

2. DABAAT, EC 2.6.1.76
   H+ + 2-Oxoglutarate + L-2,4-Diaminobutanoate <=> L-Glutamate + L-Aspartate 4-semialdehyde  (unknownCompartment1)
   Genes: VBICanLib130745_0345

3. Glycerate kinase, EC 2.7.1.31
   ATP + (R)-Glycerate => H+ + ADP + 3-Phospho-D-glycerate  (unknownCompartment1)
   Genes: VBICanLib130745_0850

4. Homoserine kinase, EC 2.7.1.39
   ATP + L-Homoserine => H+ + ADP + O-Phospho-L-homoserine  (unknownCompartment1)
   Genes: VBICanLib130745_0446

5. Threonine synthase, EC 4.2.3.1
   H2O + O-Phospho-L-homoserine => Phosphate + L-Threonine  (unknownCompartment1)
   Genes: VBICanLib130745_0382

6. Threonine aldolase, EC 4.1.2.48, 4.1.2.5
   L-Threonine <=> Acetaldehyde + Glycine  (unknownCompartment1)
   Genes: VBICanLib130745_0853

7. Glycine hydroxymethyltransferase, reversible, EC 2.1.2.1
   5,6,7,8-Tetrahydrofolate + L-Serine <=> H2O + Glycine + 5,10-Methylenetetrahydrofolate  (unknownCompartment1)
   Genes: VBICanLib130745_0253

8. Glycine Cleavage System, EC 1.4.4.2, 1.8.1.4, 2.1.2.10
   NAD+ + 5,6,7,8-Tetrahydrofolate + Glycine => CO2 + NADH + Ammonium + 5,10-Methylenetetrahydrofolate  (unknownCompartment1)
   Genes: VBICanLib130745_0569 or VBICanLib130745_1002 or VBICanLib130745_1004 or VBICanLib130745_0569 or VBICanLib130745_1002 or VBICanLib130745_1004

9. Glycyl-tRNA synthetase, EC 6.1.1.14
   ATP + Glycine + TRNA(Gly) => AMP + Diphosphate + Glycyl-tRNA(Gly)  (unknownCompartment1)
   Genes: VBICanLib130745_1045 and VBICanLib130745_0488

10. L-threonine deaminase, EC 4.3.1.19
   L-Threonine => 2-Oxobutanoate + Ammonium  (unknownCompartment1)

11. Threonyl-tRNA synthetase, EC 6.1.1.3
   ATP + L-Threonine + TRNA(Thr) => AMP + Diphosphate + L-Threonyl-tRNA(Thr)  (unknownCompartment1)
   Genes: VBICanLib130745_0953

12. Phosphoserine phosphatase (L-serine), EC 3.1.3.3
   H2O + O-Phospho-L-serine => Phosphate + L-Serine  (unknownCompartment1)
   Genes: VBICanLib130745_0900

13. L-serine deaminase, EC 4.3.1.15, 4.3.1.17, 4.3.1.19
   L-Serine <=> Pyruvate + Ammonium  (unknownCompartment1)

14. Seryl-tRNA synthetase, EC 6.1.1.11
   ATP + L-Serine + TRNA(Ser) => AMP + Diphosphate + L-Seryl-tRNA(Ser)  (unknownCompartment1)
   Genes: VBICanLib130745_0564

Genes: VBICanLib130745_0245, VBICanLib130745_0244, VBICanLib130745_0243, VBICanLib130745_0541, VBICanLib130745_0653, VBICanLib130745_0691, VBICanLib130745_0345, VBICanLib130745_0253, VBICanLib130745_0850, VBICanLib130745_0569, VBICanLib130745_1002, VBICanLib130745_1004, VBICanLib130745_1045, VBICanLib130745_0488, VBICanLib130745_0446, VBICanLib130745_0900, VBICanLib130745_0564, VBICanLib130745_0853, VBICanLib130745_0382, VBICanLib130745_0953